SGB_006 (petemeng/metagenomics-best-practices): L-asparagine degradation I
Organism: an organism or community that the file does not name
4 reactions and 4 genes.

1. L-Glutamine amidohydrolase, EC 3.5.1.38, 3.5.1.1
   H2O + L-Glutamine -> NH3 + L-Glutamate  (cytosol)
   Genes: SGB_006__k141_49558_1 or SGB_006__k141_4101_6

2. L-Asparagine amidohydrolase, EC 3.5.1.38, 3.5.1.1
   H2O + L-Asparagine -> NH3 + L-Aspartate  (cytosol)
   Genes: SGB_006__k141_49558_1 or SGB_006__k141_4101_6

3. L-Aspartate ammonia-lyase, EC 4.3.1.1
   L-Aspartate -> NH3 + Fumarate  (cytosol)
   Genes: SGB_006__k141_49558_1 or SGB_006__k141_39659_13 or SGB_006__k141_4101_6 or SGB_006__k141_5049_6

4. D-Glutamine amidohydrolase, EC 3.5.1.38, 3.5.1.1
   H2O + D-Glutamine -> NH3 + D-Glutamate  (cytosol)
   Genes: SGB_006__k141_49558_1 or SGB_006__k141_4101_6